One subsystem of Generated from BioCyc Pathway/Genome Database (djinnome/ecol316435-wgscyc), a genome-scale metabolic model of an organism or community that the file does not name: 3 reactions.
The model file names no subsystems; reactions are grouped by the subsystem or pathway that their identifiers have in BiGG, VMH, KEGG or MetaCyc, so a group may be only a fragment of its pathway.

1. 3-Ureidoisobutyrate amidohydrolase
   3-ureido-isobutyrate: C5H9N2O3 + H2O: H2O + H+: H => (R)-3-amino-2-methylpropanoate: C4H9NO2 + ammonia: H3N + CO2: CO2  (CCO-CYTOSOL)

2. 5,6-Dihydrothymine amidohydrolase
   5,6-dihydrothymine: C5H8N2O2 + H2O: H2O => 3-ureido-isobutyrate: C5H9N2O3 + H+: H  (CCO-CYTOSOL)

3. 5,6-Dihydrothymine:NADP+ oxidoreductase
   thymine: C5H6N2O2 + NADPH: C21H26N7O17P3 + H+: H => 5,6-dihydrothymine: C5H8N2O2 + NADP+: C21H25N7O17P3  (CCO-CYTOSOL)

Subsystem: thymine degradation